Phenylalanine metabolism in Actinobacillus pleuropneumoniae serovar 4 str M62
Subsystem of AGORA2 Actinobacillus pleuropneumoniae serovar 4 str M62, a genome-scale metabolic model of Actinobacillus pleuropneumoniae serovar 4 str M62, version 2.01. It holds 13 reactions and 20 genes.

1. 3-deoxy-D-arabino-heptulosonate 7-phosphate synthetase (DDPA), EC 4.1.2.15
   D-Erythrose 4-phosphate + H2O + Phosphoenolpyruvate -> 2-Dehydro-3-deoxy-D-arabino-heptonate 7-phosphate + phosphate  (cytosol)
   Genes: unknown genes and (APPSER4_RS03015 or APPSER4_RS01010)
   MetaNetX MNXR1486

2. 3-dehydroquinate synthase (DHQS), EC 4.2.3.4
   2-Dehydro-3-deoxy-D-arabino-heptonate 7-phosphate -> 3-Dehydroquinate + phosphate  (cytosol)
   Genes: aroB [WP_005595959.1] or APPSER4_RS01050
   MetaNetX MNXR1594

3. 3-dehydroquinate dehydratase, irreversible (DHQTi), EC 4.2.1.10
   3-Dehydroquinate -> 3-Dehydroshikimate + H2O  (cytosol)
   Genes: APPSER4_RS09325 or aroQ [WP_005599518.1]
   MetaNetX MNXR55233

4. shikimate dehydrogenase (SHK3Dr), EC 1.1.1.25
   3-Dehydroshikimate + H+ + NADPH <-> NADP+ + Shikimate  (cytosol)
   Genes: APPSER4_RS05695 or aroE [WP_005598034.1]
   MetaNetX MNXR55917

5. shikimate kinase (SHKK), EC 2.7.1.71
   ATP + Shikimate -> ADP + H+ + Shikimate 5-phosphate  (cytosol)
   Genes: 754255.3.216_1.peg
   MetaNetX MNXR4842

6. 3-phosphoshikimate 1-carboxyvinyltransferase (PSCVT), EC 2.5.1.19
   Phosphoenolpyruvate + Shikimate 5-phosphate <-> 5-O-(1-Carboxyvinyl)-3-phosphoshikimate + phosphate  (cytosol)
   Genes: 754255.3.704_6.peg
   MetaNetX MNXR4464

7. chorismate synthase (CHORS), EC 4.2.3.5
   5-O-(1-Carboxyvinyl)-3-phosphoshikimate -> chorismate + phosphate  (cytosol)
   Genes: 754255.3.754_9.peg
   MetaNetX MNXR1160

8. chorismate mutase (CHORM), EC 5.4.99.5
   chorismate -> Prephenate  (cytosol)
   Genes: 754255.3.1059_10_13.peg or 754255.3.206_10_23.peg
   MetaNetX MNXR1159

9. L-arogenate:2-oxoglutarate aminotransferase (LARGNAT), EC 2.6.1.57
   L-Arogenate + Oxaloacetate <-> L-aspartate + Prephenate  (cytosol)
   Genes: 754255.3.2047_20.peg or 754255.3.659_21.peg or 754255.3.705_17_20.peg or 754255.3.705_17_20.peg or 754255.3.706_17_20.peg or 754255.3.706_17_20.peg
   MetaNetX MNXR8691

10. prephenate dehydratase (PPNDH), EC 4.2.1.51
   H+ + Prephenate -> CO2 + H2O + keto-phenylpyruvate  (cytosol)
   Genes: 754255.3.1059_10_13.peg
   MetaNetX MNXR4404

11. Phenylalanine Transaminase (PHETA1), EC 2.6.1.1, 2.6.1.42, 2.6.1.5, 2.6.1.57, 2.6.1.58, 2.6.1.9
   2-Oxoglutarate + L-phenylalanine <-> L-glutamate + keto-phenylpyruvate  (cytosol)
   Genes: 754255.3.2047_20.peg or 754255.3.659_21.peg or 754255.3.705_17_20.peg or 754255.3.705_17_20.peg or 754255.3.706_17_20.peg or 754255.3.706_17_20.peg
   Rhea 25155; KEGG R00694; MetaNetX MNXR102631

12. 3,4-Dihydroxy-L-phenylalanine:2-oxoglutarate aminotransferase (DHPHEOGAT)
   2 L-dopa + 2 2-Oxoglutarate <-> 2 3-(4-hydroxyphenyl)pyruvate + 2 L-glutamate + O2  (cytosol)
   Genes: WP_005600897.1

13. L-Phenylalanine Carboxy-Lyase (PHYCBOXL), EC 4.1.1.28, 4.1.1.53
   H+ + L-phenylalanine -> CO2 + 2-phenylethanamine  (cytosol)
   Genes: WP_043990872.1 or APPSER4_RS01790
   Rhea 19720; KEGG R00699; MetaNetX MNXR102650

Genes: 754255.3.1059_10_13.peg, 754255.3.206_10_23.peg, 754255.3.754_9.peg, APPSER4_RS03015, APPSER4_RS01010, WP_005600897.1, aroB, APPSER4_RS01050, APPSER4_RS09325, aroQ, 754255.3.2047_20.peg, 754255.3.659_21.peg, 754255.3.705_17_20.peg, 754255.3.706_17_20.peg, WP_043990872.1, APPSER4_RS01790, 754255.3.704_6.peg, APPSER4_RS05695, aroE, 754255.3.216_1.peg